A KEGG organism pathway
Organism: Staphylococcus aureus subsp. aureus ST228/16125 (MRSA) (Prokaryotes > Bacteria > Bacilli > Staphylococcus)
Projected from a reference pathway through KEGG orthologs, so not all of it need apply to this organism.

## Reaction sequence 1 (genes listed for only part of it)
1. Acetyl-CoA => Malonyl-CoA. ATP + Acetyl-CoA + HCO3- <=> ADP + Orthophosphate + Malonyl-CoA (R00742, EC 6.4.1.2). Catalysed by acetyl-CoA carboxylase, biotin carboxylase subunit: accC (SAI5S5_1011050), SAI5S5_1011640; acetyl-CoA carboxylase carboxyl transferase subunit alpha: accA (SAI5S5_1012360); acetyl-CoA carboxylase carboxyl transferase subunit beta: accD (SAI5S5_1012370); acetyl-CoA carboxylase biotin carboxyl carrier protein: accB (SAI5S5_1011060).
2. Malonyl-CoA => Malonyl-[acyl-carrier protein]. Malonyl-CoA + Acyl-carrier protein <=> CoA + Malonyl-[acyl-carrier protein] (R01626, EC 2.3.1.39). Catalysed by [acyl-carrier-protein] S-malonyltransferase: fabD (SAI5S5_1008740).
3. From the substrate of step 1: Acetyl-CoA => Acetyl-[acyl-carrier protein]. Reaction R01624. No gene is listed for this step.
4. Acetyl-[acyl-carrier protein] + Malonyl-[acyl-carrier protein] => Acetoacetyl-[acp]. Acetyl-[acyl-carrier protein] + Malonyl-[acyl-carrier protein] <=> Acetoacetyl-[acp] + CO2 + Acyl-carrier protein (R04355, EC 2.3.1.179). Catalysed by 3-oxoacyl-[acyl-carrier-protein] synthase II: fabF (SAI5S5_1006870).
- Alternative to steps 3-4: Acetyl-CoA + Malonyl-[acyl-carrier protein] => Acetoacetyl-[acp]. Acetyl-CoA + Malonyl-[acyl-carrier protein] <=> Acetoacetyl-[acp] + CoA + CO2 (R10707, EC 2.3.1.180). Catalysed by 3-oxoacyl-[acyl-carrier-protein] synthase III: fabH (SAI5S5_1006860).

## Further reactions
- Acetoacetyl-[acp] => (3R)-3-Hydroxybutanoyl-[acyl-carrier protein]. (3R)-3-Hydroxybutanoyl-[acyl-carrier protein] + NADP+ <=> Acetoacetyl-[acp] + NADPH + H+ (R04533, EC 1.1.1.100). Catalysed by 3-oxoacyl-[acyl-carrier protein] reductase: fabG (SAI5S5_1008750), SAI5S5_1009170.
- But-2-enoyl-[acyl-carrier protein] => Butyryl-[acp]. Butyryl-[acp] + NAD+ <=> But-2-enoyl-[acyl-carrier protein] + NADH + H+ (R04429, EC 1.3.1.9). Catalysed by enoyl-[acyl-carrier protein] reductase I: fabI (SAI5S5_1007100).
- But-2-enoyl-[acyl-carrier protein] => Butyryl-[acp]. Butyryl-[acp] + NADP+ <=> But-2-enoyl-[acyl-carrier protein] + NADPH + H+ (R04430, EC 1.3.1.10). Catalysed by enoyl-[acyl-carrier protein] reductase I: fabI.
- Butyryl-[acp] + Malonyl-[acyl-carrier protein] => 3-Oxohexanoyl-[acp]. Butyryl-[acp] + Malonyl-[acyl-carrier protein] <=> 3-Oxohexanoyl-[acp] + CO2 + Acyl-carrier protein (R04952, EC 2.3.1.179). Catalysed by 3-oxoacyl-[acyl-carrier-protein] synthase II: fabF.
- 3-Oxohexanoyl-[acp] => (3R)-3-Hydroxyhexanoyl-[acyl-carrier protein]. (3R)-3-Hydroxyhexanoyl-[acyl-carrier protein] + NADP+ <=> 3-Oxohexanoyl-[acp] + NADPH + H+ (R04953, EC 1.1.1.100). Catalysed by 3-oxoacyl-[acyl-carrier protein] reductase: fabG, SAI5S5_1009170.
- trans-Hex-2-enoyl-[acp] => Hexanoyl-[acp]. Hexanoyl-[acp] + NAD+ <=> trans-Hex-2-enoyl-[acp] + NADH + H+ (R04955, EC 1.3.1.9). Catalysed by enoyl-[acyl-carrier protein] reductase I: fabI.
- trans-Hex-2-enoyl-[acp] => Hexanoyl-[acp]. Hexanoyl-[acp] + NADP+ <=> trans-Hex-2-enoyl-[acp] + NADPH + H+ (R04956, EC 1.3.1.10). Catalysed by enoyl-[acyl-carrier protein] reductase I: fabI.
- Hexanoyl-[acp] + Malonyl-[acyl-carrier protein] => 3-Oxooctanoyl-[acp]. Hexanoyl-[acp] + Malonyl-[acyl-carrier protein] <=> 3-Oxooctanoyl-[acp] + CO2 + Acyl-carrier protein (R04957, EC 2.3.1.179). Catalysed by 3-oxoacyl-[acyl-carrier-protein] synthase II: fabF.
- 3-Oxooctanoyl-[acp] => (3R)-3-Hydroxyoctanoyl-[acyl-carrier protein]. (3R)-3-Hydroxyoctanoyl-[acyl-carrier protein] + NADP+ <=> 3-Oxooctanoyl-[acp] + NADPH + H+ (R04536, EC 1.1.1.100). Catalysed by 3-oxoacyl-[acyl-carrier protein] reductase: fabG, SAI5S5_1009170.
- trans-Oct-2-enoyl-[acp] => Octanoyl-[acp]. Octanoyl-[acp] + NAD+ <=> trans-Oct-2-enoyl-[acp] + NADH + H+ (R04958, EC 1.3.1.9). Catalysed by enoyl-[acyl-carrier protein] reductase I: fabI.
- trans-Oct-2-enoyl-[acp] => Octanoyl-[acp]. Octanoyl-[acp] + NADP+ <=> trans-Oct-2-enoyl-[acp] + NADPH + H+ (R04959, EC 1.3.1.10). Catalysed by enoyl-[acyl-carrier protein] reductase I: fabI.
- Octanoyl-[acp] + Malonyl-[acyl-carrier protein] => 3-Oxodecanoyl-[acp]. Octanoyl-[acp] + Malonyl-[acyl-carrier protein] <=> 3-Oxodecanoyl-[acp] + CO2 + Acyl-carrier protein (R04960, EC 2.3.1.179). Catalysed by 3-oxoacyl-[acyl-carrier-protein] synthase II: fabF.
- 3-Oxodecanoyl-[acp] => (3R)-3-Hydroxydecanoyl-[acyl-carrier protein]. (3R)-3-Hydroxydecanoyl-[acyl-carrier protein] + NADP+ <=> 3-Oxodecanoyl-[acp] + NADPH (R04534, EC 1.1.1.100). Catalysed by 3-oxoacyl-[acyl-carrier protein] reductase: fabG, SAI5S5_1009170.
- trans-Dec-2-enoyl-[acp] => Decanoyl-[acp]. Decanoyl-[acp] + NAD+ <=> trans-Dec-2-enoyl-[acp] + NADH + H+ (R04961, EC 1.3.1.9). Catalysed by enoyl-[acyl-carrier protein] reductase I: fabI.
- trans-Dec-2-enoyl-[acp] => Decanoyl-[acp]. Decanoyl-[acp] + NADP+ <=> trans-Dec-2-enoyl-[acp] + NADPH + H+ (R04962, EC 1.3.1.10). Catalysed by enoyl-[acyl-carrier protein] reductase I: fabI.
- Decanoyl-[acp] + Malonyl-[acyl-carrier protein] => 3-Oxododecanoyl-[acp]. Decanoyl-[acp] + Malonyl-[acyl-carrier protein] <=> 3-Oxododecanoyl-[acp] + CO2 + Acyl-carrier protein (R04963, EC 2.3.1.179). Catalysed by 3-oxoacyl-[acyl-carrier-protein] synthase II: fabF.
- 3-Oxododecanoyl-[acp] => (3R)-3-Hydroxydodecanoyl-[acyl-carrier protein]. (3R)-3-Hydroxydodecanoyl-[acyl-carrier protein] + NADP+ <=> 3-Oxododecanoyl-[acp] + NADPH + H+ (R04964, EC 1.1.1.100). Catalysed by 3-oxoacyl-[acyl-carrier protein] reductase: fabG, SAI5S5_1009170.
- trans-Dodec-2-enoyl-[acp] => Dodecanoyl-[acyl-carrier protein]. Dodecanoyl-[acyl-carrier protein] + NAD+ <=> trans-Dodec-2-enoyl-[acp] + NADH + H+ (R04724, EC 1.3.1.9). Catalysed by enoyl-[acyl-carrier protein] reductase I: fabI.
- trans-Dodec-2-enoyl-[acp] => Dodecanoyl-[acyl-carrier protein]. Dodecanoyl-[acyl-carrier protein] + NADP+ <=> trans-Dodec-2-enoyl-[acp] + NADPH + H+ (R04725, EC 1.3.1.10). Catalysed by enoyl-[acyl-carrier protein] reductase I: fabI.
- Dodecanoyl-[acyl-carrier protein] + Malonyl-[acyl-carrier protein] => 3-Oxotetradecanoyl-[acp]. Dodecanoyl-[acyl-carrier protein] + Malonyl-[acyl-carrier protein] <=> 3-Oxotetradecanoyl-[acp] + CO2 + Acyl-carrier protein (R04726, EC 2.3.1.179). Catalysed by 3-oxoacyl-[acyl-carrier-protein] synthase II: fabF.
- 3-Oxotetradecanoyl-[acp] => (3R)-3-Hydroxytetradecanoyl-[acyl-carrier protein]. (3R)-3-Hydroxytetradecanoyl-[acyl-carrier protein] + NADP+ <=> 3-Oxotetradecanoyl-[acp] + NADPH + H+ (R04566, EC 1.1.1.100). Catalysed by 3-oxoacyl-[acyl-carrier protein] reductase: fabG, SAI5S5_1009170.
- trans-Tetradec-2-enoyl-[acp] => Tetradecanoyl-[acp]. Tetradecanoyl-[acp] + NAD+ <=> trans-Tetradec-2-enoyl-[acp] + NADH + H+ (R04966, EC 1.3.1.9). Catalysed by enoyl-[acyl-carrier protein] reductase I: fabI.
- trans-Tetradec-2-enoyl-[acp] => Tetradecanoyl-[acp]. Tetradecanoyl-[acp] + NADP+ <=> trans-Tetradec-2-enoyl-[acp] + NADPH + H+ (R04967, EC 1.3.1.10). Catalysed by enoyl-[acyl-carrier protein] reductase I: fabI.
- Tetradecanoyl-[acp] + Malonyl-[acyl-carrier protein] => 3-Oxohexadecanoyl-[acp]. Tetradecanoyl-[acp] + Malonyl-[acyl-carrier protein] <=> 3-Oxohexadecanoyl-[acp] + CO2 + Acyl-carrier protein (R04968, EC 2.3.1.179). Catalysed by 3-oxoacyl-[acyl-carrier-protein] synthase II: fabF.
- 3-Oxohexadecanoyl-[acp] => (3R)-3-Hydroxypalmitoyl-[acyl-carrier protein]. (3R)-3-Hydroxypalmitoyl-[acyl-carrier protein] + NADP+ <=> 3-Oxohexadecanoyl-[acp] + NADPH + H+ (R04543, EC 1.1.1.100). Catalysed by 3-oxoacyl-[acyl-carrier protein] reductase: fabG, SAI5S5_1009170.
- trans-Hexadec-2-enoyl-[acp] => Hexadecanoyl-[acp]. Hexadecanoyl-[acp] + NAD+ <=> trans-Hexadec-2-enoyl-[acp] + NADH + H+ (R04969, EC 1.3.1.9). Catalysed by enoyl-[acyl-carrier protein] reductase I: fabI.
- trans-Hexadec-2-enoyl-[acp] => Hexadecanoyl-[acp]. Hexadecanoyl-[acp] + NADP+ <=> trans-Hexadec-2-enoyl-[acp] + NADPH + H+ (R04970, EC 1.3.1.10). Catalysed by enoyl-[acyl-carrier protein] reductase I: fabI.
- (S)-3-Hydroxyhexadecanoyl-CoA <=> 3-Oxopalmitoyl-CoA. (S)-3-Hydroxyhexadecanoyl-CoA + NAD+ <=> 3-Oxopalmitoyl-CoA + NADH + H+ (R04737, EC 1.1.1.35). Catalysed by 3-hydroxyacyl-CoA dehydrogenase: SAI5S5_1001760.
- 3-Oxopalmitoyl-CoA <=> Tetradecanoyl-CoA + Acetyl-CoA. Tetradecanoyl-CoA + Acetyl-CoA <=> CoA + 3-Oxopalmitoyl-CoA (R03991, EC 2.3.1.16). Catalysed by acetyl-CoA acyltransferase: SAI5S5_1001750.
- (S)-3-Hydroxytetradecanoyl-CoA <=> 3-Oxotetradecanoyl-CoA. (S)-3-Hydroxytetradecanoyl-CoA + NAD+ <=> 3-Oxotetradecanoyl-CoA + NADH (R04739, EC 1.1.1.35). Catalysed by 3-hydroxyacyl-CoA dehydrogenase: SAI5S5_1001760.
- 3-Oxotetradecanoyl-CoA <=> Lauroyl-CoA + Acetyl-CoA. Lauroyl-CoA + Acetyl-CoA <=> CoA + 3-Oxotetradecanoyl-CoA (R03858, EC 2.3.1.16). Catalysed by acetyl-CoA acyltransferase: SAI5S5_1001750.
- (S)-3-Hydroxydodecanoyl-CoA <=> 3-Oxododecanoyl-CoA. (S)-3-Hydroxydodecanoyl-CoA + NAD+ <=> 3-Oxododecanoyl-CoA + NADH + H+ (R04741, EC 1.1.1.35). Catalysed by 3-hydroxyacyl-CoA dehydrogenase: SAI5S5_1001760.
- 3-Oxododecanoyl-CoA <=> Decanoyl-CoA + Acetyl-CoA. Decanoyl-CoA + Acetyl-CoA <=> CoA + 3-Oxododecanoyl-CoA (R04742, EC 2.3.1.16). Catalysed by acetyl-CoA acyltransferase: SAI5S5_1001750.
- (S)-Hydroxydecanoyl-CoA <=> 3-Oxodecanoyl-CoA. (S)-Hydroxydecanoyl-CoA + NAD+ <=> 3-Oxodecanoyl-CoA + NADH + H+ (R04743, EC 1.1.1.35). Catalysed by 3-hydroxyacyl-CoA dehydrogenase: SAI5S5_1001760.
- 3-Oxodecanoyl-CoA <=> Octanoyl-CoA + Acetyl-CoA. Octanoyl-CoA + Acetyl-CoA <=> CoA + 3-Oxodecanoyl-CoA (R03778, EC 2.3.1.16). Catalysed by acetyl-CoA acyltransferase: SAI5S5_1001750.
- (S)-3-Hydroxyoctanoyl-CoA <=> 3-Oxooctanoyl-CoA. (S)-3-Hydroxyoctanoyl-CoA + NAD+ <=> 3-Oxooctanoyl-CoA + NADH + H+ (R04745, EC 1.1.1.35). Catalysed by 3-hydroxyacyl-CoA dehydrogenase: SAI5S5_1001760.
- 3-Oxooctanoyl-CoA <=> Hexanoyl-CoA + Acetyl-CoA. Hexanoyl-CoA + Acetyl-CoA <=> CoA + 3-Oxooctanoyl-CoA (R04747, EC 2.3.1.16). Catalysed by acetyl-CoA acyltransferase: SAI5S5_1001750.
- (S)-Hydroxyhexanoyl-CoA <=> 3-Oxohexanoyl-CoA. (S)-Hydroxyhexanoyl-CoA + NAD+ <=> 3-Oxohexanoyl-CoA + NADH + H+ (R04748, EC 1.1.1.35). Catalysed by 3-hydroxyacyl-CoA dehydrogenase: SAI5S5_1001760.
- 3-Oxohexanoyl-CoA <=> Butanoyl-CoA + Acetyl-CoA. Acetyl-CoA + Butanoyl-CoA <=> CoA + 3-Oxohexanoyl-CoA (R01177, EC 2.3.1.16, 2.3.1.9). Catalysed by acetyl-CoA C-acetyltransferase: SAI5S5_1002710, SAI5S5_1004420; acetyl-CoA acyltransferase: SAI5S5_1001750.
- (S)-3-Hydroxybutanoyl-CoA <=> Acetoacetyl-CoA. (S)-3-Hydroxybutanoyl-CoA + NAD+ <=> Acetoacetyl-CoA + NADH + H+ (R01975, EC 1.1.1.35). Catalysed by 3-hydroxyacyl-CoA dehydrogenase: SAI5S5_1001760.
- Acetoacetyl-CoA <=> Acetyl-CoA. 2 Acetyl-CoA <=> CoA + Acetoacetyl-CoA (R00238, EC 2.3.1.16, 2.3.1.9). Catalysed by acetyl-CoA C-acetyltransferase: SAI5S5_1002710, SAI5S5_1004420; acetyl-CoA acyltransferase: SAI5S5_1001750.
- Hexadecanoic acid => Palmitoyl-CoA. ATP + Hexadecanoic acid + CoA <=> AMP + Palmitoyl-CoA + Diphosphate (R01280, EC 6.2.1.3). Catalysed by long-chain-fatty-acid---CoA ligase: SAI5S5_1001780.
- Hexadecanoyl-[acp] => 3-Oxostearoyl-[acp]. Hexadecanoyl-[acp] + Malonyl-[acyl-carrier protein] <=> 3-Oxostearoyl-[acp] + Acyl-carrier protein + CO2 (R07762, EC 2.3.1.179). Catalysed by 3-oxoacyl-[acyl-carrier-protein] synthase II: fabF.
- 3-Oxostearoyl-[acp] => (3R)-3-Hydroxyoctadecanoyl-[acyl-carrier protein]. 3-Oxostearoyl-[acp] + NADPH + H+ <=> (3R)-3-Hydroxyoctadecanoyl-[acyl-carrier protein] + NADP+ (R07763, EC 1.1.1.100). Catalysed by 3-oxoacyl-[acyl-carrier protein] reductase: fabG, SAI5S5_1009170.
- (2E)-Octadecenoyl-[acp] => Octadecanoyl-[acyl-carrier protein]. (2E)-Octadecenoyl-[acp] + NADH + H+ <=> Octadecanoyl-[acyl-carrier protein] + NAD+ (R07765, EC 1.3.1.9). Catalysed by enoyl-[acyl-carrier protein] reductase I: fabI.

The pathway described above: Fatty acid metabolism - Staphylococcus aureus subsp. aureus ST228/16125 (MRSA)
KEGG pathway sauw01212
Class: Pathway map

## Modules complete in this genome
- beta-Oxidation, acyl-CoA synthesis (M00086)
- Fatty acid biosynthesis, initiation (M00082)
